One subsystem of output_orthofinder_from_ec042 (PaulineGHG/aucomana), a genome-scale metabolic model of an organism or community that the file does not name: 4 reactions and 22 genes.

1. putative tagatose 6-phosphate kinase
   D-tagatofuranose 6-phosphate + ATP -> H+ + D-tagatofuranose 1,6-bisphosphate + ADP  (cytosol)
   Genes: (EcHS_A3322) or (EcHS_A2231)

2. tagatose-1,6-bisphosphate aldolase
   D-tagatofuranose 1,6-bisphosphate -> glycerone phosphate + D-glyceraldehyde 3-phosphate  (cytosol)
   Genes: (EcHS_A3329) or (EcHS_A2232)

3. fructose-specific PTS system EIIBC component
   an [HPr protein]-Nπ-phospho-L-histidine [cytosol] + galactitol [extracellular] -> galactitol 1-phosphate [cytosol] + an [HPr]-L-histidine [cytosol]
   Genes: (EcHS_A3330) or (EcHS_A4494) or (EcHS_A2839) or (EcHS_A2524) or (EcHS_A2565) or (EcHS_A1223) or (EcHS_A1696) or (EcHS_A2523) or (EcHS_A2851) or (EcHS_A1907) or (EcHS_A3090) or (EcHS_A3323) or (EcHS_A2304) or (EcHS_A1820) or (EcHS_A3332) or (EcHS_A4184) or (EcHS_A4438)

4. galactitol-1-phosphate 5-dehydrogenase
   galactitol 1-phosphate + NAD+ <-> keto-D-tagatose 6-phosphate + NADH + H+  (cytosol)
   Genes: EcHS_A2227

Genes: EcHS_A2227, EcHS_A3329, EcHS_A2232, EcHS_A3322, EcHS_A2231, EcHS_A3330, EcHS_A4494, EcHS_A2839, EcHS_A2524, EcHS_A2565, EcHS_A1223, EcHS_A1696, EcHS_A2523, EcHS_A2851, EcHS_A1907, EcHS_A3090, EcHS_A3323, EcHS_A2304, EcHS_A1820, EcHS_A3332, EcHS_A4184, EcHS_A4438

Subsystem: galactitol degradation